Path2Models BMID000000140315: Valine, leucine and isoleucine biosynthesis
Organism: Buchnera aphidicola subsp. Acyrthosiphon pisum (strain JF98)
15 reactions and 13 genes.
The model assigns no subsystems; reactions are grouped by the KEGG pathway of their KEGG reaction, so a group may be only a fragment of its pathway. Arrows are two-way because the pipeline did not curate directions.

1. 2-Acetolactate methylmutase (MNXR6714_i), EC 1.1.1.86, 5.4.99.3
   3-hydroxy-3-methyl-2-oxobutanoate ⇌ 2-acetyllactate  (intracellular)
   Genes: CWU_03845

2. pyruvate:pyruvate acetaldehydetransferase (decarboxylating) (MNXR392_i), EC 2.2.1.6, 4.1.3.18
   H(+) + 2 pyruvate ⇌ CO(2) + 2-acetyllactate  (intracellular)
   Genes: CWU_01470 or MetaCyc_BU226_MONOMER or MetaCyc_BU225_MONOMER

3. pyruvate:2-oxobutanoate acetaldehydetransferase (decarboxylating) (MNXR385_i), EC 2.2.1.6, 4.1.3.18
   H(+) + 2-oxobutanoate + pyruvate ⇌ (S)-2-hydroxy-2-ethyl-3-oxobutanoate + CO(2)  (intracellular)
   Genes: CWU_01470 or MetaCyc_BU226_MONOMER or MetaCyc_BU225_MONOMER

4. (S)-2-Aceto-2-hydroxybutanoate:NADP+ oxidoreductase (isomerizing) (MNXR15893_i), EC 1.1.1.86, 5.4.99.3
   (S)-2-hydroxy-2-ethyl-3-oxobutanoate ⇌ (R)-3-hydroxy-3-methyl-2-oxopentanoate  (intracellular)
   Genes: CWU_03845

5. (R)-2,3-Dihydroxy-3-methylpentanoate:NADP+ oxidoreductase (isomerizing) (MNXR15892_i), EC 1.1.1.86
   H(+) + (R)-3-hydroxy-3-methyl-2-oxopentanoate + NADPH ⇌ (2R,3R)-2,3-dihydroxy-3-methylpentanoate + NADP(+)  (intracellular)
   Genes: CWU_03845

6. (R)-2,3-Dihydroxy-3-methylpentanoate hydro-lyase (MNXR1536_i), EC 4.2.1.9
   H2O + (S)-3-methyl-2-oxovalerate ⇌ (2R,3R)-2,3-dihydroxy-3-methylpentanoate  (intracellular)
   Genes: MetaCyc_BU600_MONOMER

7. (R)-2,3-Dihydroxy-3-methylbutanoate:NADP+ oxidoreductase (isomerizing) (MNXR15675_i), EC 1.1.1.86
   H(+) + 3-hydroxy-3-methyl-2-oxobutanoate + NADPH ⇌ NADP(+) + 2,3-dihydroxy-3-methylbutanoate  (intracellular)
   Genes: CWU_03845

8. 2,3-Dihydroxy-3-methylbutanoate hydro-lyase (MNXR1535_i), EC 4.2.1.9
   2,3-dihydroxy-3-methylbutanoate ⇌ H2O + 3-methyl-2-oxobutanoate  (intracellular)
   Genes: MetaCyc_BU600_MONOMER

9. acetyl-CoA:3-methyl-2-oxobutanoate C-acetyltransferase (thioester-hydrolysing, carboxymethyl-forming) (MNXR3135_i), EC 2.3.3.13, 4.1.3.12
   H2O + acetyl-CoA(4-) + 3-methyl-2-oxobutanoate ⇌ H(+) + CoA + (2S)-2-isopropylmalate(2-)  (intracellular)
   Genes: MetaCyc_BUPL04_MONOMER

10. 2-Isopropylmalate hydro-lyase (MNXR3134_i), EC 4.2.1.33
   (2S)-2-isopropylmalate(2-) ⇌ 2-isopropylmaleate(2-) + H2O  (intracellular)
   Genes: MetaCyc_BUPL06_MONOMER or MetaCyc_BUPL07_MONOMER

11. L-Valine:2-oxoglutarate aminotransferase (MNXR32586_i), EC 2.6.1.42, 2.6.1.6
   3-methyl-2-oxobutanoate + L-glutamate ⇌ L-valine zwitterion + 2-oxoglutarate  (intracellular)
   Genes: MetaCyc_MONOMER_6028

12. L-Isoleucine:2-oxoglutarate aminotransferase (MNXR31743_i), EC 2.6.1.42, 2.6.1.67
   2-oxoglutarate + L-isoleucine zwitterion ⇌ (S)-3-methyl-2-oxovalerate + L-glutamate  (intracellular)
   Genes: MetaCyc_MONOMER_6016

13. L-Leucine:2-oxoglutarate aminotransferase (MNXR31792_i), EC 2.6.1.42, 2.6.1.6, 2.6.1.67
   4-methyl-2-oxopentanoate + L-glutamate ⇌ L-leucine zwitterion + 2-oxoglutarate  (intracellular)
   Genes: MetaCyc_MONOMER_6040

14. 3-Isopropylmalate:NAD+ oxidoreductase (MNXR3132_i), EC 1.1.1.85
   H(+) + NADH(2-) + (2S)-2-isopropyl-3-oxosuccinate(2-) ⇌ NAD(+) + (2R,3S)-3-isopropylmalate(2-)  (intracellular)
   Genes: MetaCyc_BUPL05_MONOMER

15. L-threonine ammonia-lyase (2-oxobutanoate-forming) (MNXR5058_i), EC 4.3.1.19
   NH4(+) + 2-oxobutanoate ⇌ L-threonine zwitterion  (intracellular)
   Genes: MetaCyc_MONOMER_6058